One subsystem of Fischerella-sp-NIES-3754 (paromita98/RECONSTRUCTION-OF-GENOME-SCALE-METABOLIC-MODEL), a genome-scale metabolic model of an organism or community that the file does not name: 4 reactions and 15 genes.

1. ATP phosphohydrolase (protein-secreting), EC 7.1.2.2, 3.6.3.14
   H2O + ATP -> Phosphate + H+ + ADP  (cytosol)
   Genes: NZ_AP017305_1_3991529_3993037 or NZ_AP017305_1_1589378_1587714 or NZ_AP017305_1_1979844_1978474 or NZ_AP017305_1_2158480_2157734 or NZ_AP017305_1_2527697_2529160 or NZ_AP017305_1_2606310_2605150 or NZ_AP017305_1_3289421_3287631 or NZ_AP017305_1_3666786_3666019 or NZ_AP017305_1_3685748_3687217 or NZ_AP017305_1_459055_457340 or NZ_AP017305_1_4857315_4855636 or NZ_AP017305_1_5140669_5141430 or NZ_AP017305_1_5243425_5241941 or NZ_AP017305_1_5541099_5539606
   KEGG R00086; MetaNetX MNXR96131

2. UDP-N-acetyl-D-glucosamine 2-epimerase, EC 5.1.3.14
   H2O + UDP-N-acetylglucosamine -> UDP + N-Acetyl-D-mannosamine  (cytosol)
   Genes: NZ_AP017305_1_1913368_1912274
   KEGG R00414; MetaNetX MNXR105025

3. UDP-N-acetyl-D-glucosamine 2-epimerase, EC 5.1.3.14
   UDP-N-acetylglucosamine <-> UDP-N-acetyl-D-mannosamine  (cytosol)
   Genes: NZ_AP017305_1_1913368_1912274
   MetaNetX MNXR105024

4. N-acetyl-D-mannosamine N-acetylmannosaminohydrolase, EC 5.1.3.14
   H2O + UDP-N-acetyl-D-mannosamine -> UDP + N-Acetyl-D-mannosamine  (cytosol)
   Genes: NZ_AP017305_1_1913368_1912274
   MetaNetX MNXR107680

Genes: NZ_AP017305_1_3991529_3993037, NZ_AP017305_1_1589378_1587714, NZ_AP017305_1_1979844_1978474, NZ_AP017305_1_2158480_2157734, NZ_AP017305_1_2527697_2529160, NZ_AP017305_1_2606310_2605150, NZ_AP017305_1_3289421_3287631, NZ_AP017305_1_3666786_3666019, NZ_AP017305_1_3685748_3687217, NZ_AP017305_1_459055_457340, NZ_AP017305_1_4857315_4855636, NZ_AP017305_1_5140669_5141430, NZ_AP017305_1_5243425_5241941, NZ_AP017305_1_5541099_5539606, NZ_AP017305_1_1913368_1912274

Subsystem: poly(glycerol phosphate) wall teichoic acid biosynthesis